ModelinRefCondition_pre4 (SystemsBioinformatics/cbmpy): genome-scale metabolic model of an organism or community that the file does not name
File ModelinRefCondition_pre4.xml in the GitHub repository SystemsBioinformatics/cbmpy.
Model "FAMESynFBAModel_5a03c09ddb57799ed03435916b9114e0" (cbmpy_fbc_model) generated with CBMPy (0.7.3.346) on Sun, 14 Aug 2016 00:00:47.

The model has 905 reactions, 817 metabolites and 0 genes. Metabolites by compartment: cytosol 696, periplasm 59, extracellular space 52, thylakoid lumen 10.
The model file names no subsystems; reactions are grouped by the subsystem or pathway that their identifiers have in BiGG, VMH, KEGG or MetaCyc, so a group may be only a fragment of its pathway.

Subsystems (reactions, genes):
- Cell Envelope Biosynthesis: 70, 0
- Cofactor and Prosthetic Group Biosynthesis: 67, 0
- Exchange and demand reactions: 61, 0
- Reactions with no subsystem: 47, 0
- Transport, Outer Membrane Porin: 44, 0
- Nucleotide Salvage Pathway: 40, 0
- Transport: 35, 0
- Arginine and proline metabolism: 34, 0
- Fatty acid biosynthesis: 30, 0
- Glycerophospholipid metabolism: 24, 0
- Transport, Inner Membrane: 23, 0
- Galactolipids metabolism: 23, 0
- Glycolysis / Gluconeogenesis: 22, 0
- Alternate Carbon Metabolism: 19, 0
- Tyrosine, Tryptophan, and Phenylalanine Metabolism: 19, 0
- tRNA charging: 19, 0
- Porphyrin and chlorophyll metabolism: 19, 0
- Purine and Pyrimidine Biosynthesis: 17, 0
- Oxidative Phosphorylation: 16, 0
- Valine, leucine, and isoleucine metabolism: 14, 0
- Carotenoid biosynthesis: 13, 0
- Pentose phosphate pathway: 12, 0
- Folate Metabolism: 12, 0
- Photosynthesis: 11, 0
- Inorganic Ion Transport and Metabolism: 11, 0
- Sulfolipid Biosynthesis: 10, 0
- Histidine metabolism: 10, 0
- Threonine and Lysine Metabolism: 10, 0
- Citric Acid Cycle: 7, 0
- Ubiquinone and other pterpenoids biosynthesis: 7, 0
- Alanine and Aspartate Metabolism: 6, 0
- Cysteine Metabolism: 6, 0
- Glutamate metabolism: 6, 0
- Lipopolysaccharide Biosynthesis / Recycling: 5, 0
- Pyruvate metabolism: 5, 0
- Glyoxylate and dicarboxylate metabolism: 5, 0
- Nitrogen metabolism: 5, 0
- Methionine Metabolism: 5, 0
- Vitamins and Cofactor Biosynthesis: 4, 0
- Riboflavin metabolism: 3, 0
- Starch and sucrose metabolism: 3, 0
- Fructose and mannose metabolism: 3, 0
- Terpenoid backbone biosynthesis: 3, 0
- Methylglyoxal Metabolism: 3, 0
- Anaplerotic Reactions: 3, 0
- Membrane Lipid Metabolism: 3, 0
- Peptidoglycan biosynthesis: 2, 0
- Vitamin B6 metabolism: 2, 0
- Butanoate metabolism: 2, 0
- Glyoxylate Metabolism: 2, 0
- Cofactor biosynthesis: Vitamin B12: 2, 0
- Heme Degradation: 2, 0
- PHB byosynthesis: 2, 0
- Nucleotides: 2, 0
- cyanophycin metabolism: 2, 0
- Central Metabolism: 2, 0
- Steroid biosynthesis: 2, 0
- Purine metabolism: 2, 0
- NAD Metabolism: 2, 0
- Pyrimidine metabolism: 2, 0
- Gluconeogenesis: 2, 0
- Glycine, serine, alanine, and threonine metabolism: 2, 0
- Polyprenyl Metabolism: 2, 0
- Glycogen and sucrose metabolism: 2, 0
- Tyrosine metabolism: 2, 0
- Folate biosynthesis: 2, 0
- Galactose metabolism: 2, 0
- Glutathione metabolism: 2, 0
- Glycine and Serine Metabolism: 2, 0
- Purine synthesis: 2, 0
- Transport: Thylakoid Membrane: 2, 0
- Nucleotide Metabolism: 1, 0
- Tetrahydrobiopterin: 1, 0
- ROS Detoxification: 1, 0
- Respiration: 1, 0
- Carbon fixation: 1, 0
- TCA cycle: 1, 0
- Amino Acid Metabolism: 1, 0
- Sulfur Cysteine and methionine metabolism: 1, 0
- Sterol Metabolism: 1, 0
- beta-Alanine metabolism: 1, 0
- Pyridoxine Metabolism: 1, 0
- Hydrogen production: 1, 0
- Phenylalanine metabolism: 1, 0
- Transport, Outer Membrane: 1, 0
- Cholesterol metabolism: 1, 0
- Thiamin Biosynthesis: 1, 0
- Thiamine metabolism: 1, 0
- CoA Biosynthesis: 1, 0
- Transport, extracellular: 1, 0
- Urea cycle/amino group metabolism: 1, 0
- Calvin cycle/Pentose phosphate pathway: 1, 0
- Biomass and maintenance functions: 1, 0
- IMP Biosynthesis: 1, 0
- Transport, ABC system: 1, 0
- Vitamin B12 metabolism: 1, 0
- COA SYNTHESIS: 1, 0
- Tryptophan metabolism: 1, 0
- Peptidoglycan Metabolism: 1, 0
- Cofactor and Prosthetic Group Biosynthesis, Porphyrin and Chlorophyll Metabolism: 1, 0
- Heme synthesis: 1, 0
- Inositol phosphate metabolism: 1, 0
- Terpenoid Biosynthesis: 1, 0
- Phenylalanine, tyrosine and tryptophan biosynthesis: 1, 0
- Glycerolipid metabolism: 1, 0
- Phylloquinone biosynthesis: 1, 0
- Glycine, serine and threonine metabolism: 1, 0
- Methionine and cysteine metabolism: 1, 0
- UREA CYCLE: 1, 0
- Photorespiration/Glyoxylate Degredation: 1, 0
- Aminosugar metabolism: 1, 0
- Carbohydrate Metabolism: 1, 0

Biomass reaction BiomassLipid: 0.13211 Digalactosyl-diacylglycerol(n-C16) + 0.009757 Digalactosyl-diacylglycerol(n-C16_1) + 0.00226 Digalactosyl-diacylglycerol(n-C18_0) + 0.002953 Digalactosyl-diacylglycerol(n-C18_1) + 0.002953 Digalactosyl-diacylglycerol(n-C18_1) + 0.033727 Digalactosyl-diacylglycerol(n-C18_2) + 0.073361 Digalactosyl-diacylglycerol(n-C18_3) + 0.000963 Digalactosyl-diacylglycerol(n-C18_3) + 0.00398 Digalactosyl-diacylglycerol(n-C18_4) + 0.192938 1,2-Diacyl-3-beta-D-galactosyl-sn-glycerol (n-C16) + 0.01123 1,2-Diacyl-3-beta-D-galactosyl-sn-glycerol (n-C16_1) + 0.000497 1,2-Diacyl-3-beta-D-galactosyl-sn-glycerol (n-C18_0) + 0.004602 1,2-Diacyl-3-beta-D-galactosyl-sn-glycerol (n-C18_1) + 0.004602 1,2-Diacyl-3-beta-D-galactosyl-sn-glycerol (n-C18_1) + 0.061434 1,2-Diacyl-3-beta-D-galactosyl-sn-glycerol (n-C18_2) + 0.091587 1,2-Diacyl-3-beta-D-galactosyl-sn-glycerol (n-C18_3) + 0.00046 1,2-Diacyl-3-beta-D-galactosyl-sn-glycerol (n-C18_3) + 0.002761 1,2-Diacyl-3-beta-D-galactosyl-sn-glycerol (n-C18_4) + 0.05087 Phosphatidylglycerol (dihexadecanoyl, n-C16_0) + 0.000867 Phosphatidylglycerol (dihexadec-9-enoyl, n-C16_1) + 0.001744 Phosphatidylglycerol (dioctadecanoyl, n-C18_0) + 0.003246 Phosphatidylglycerol (dioctadec-9-enoyl, n-C18_1) + 0.003246 Phosphatidylglycerol (dioctadec-enoyl, n-C18_1) + 0.032967 Phosphatidylglycerol (dioctadec-9-12-dienoyl, n-C18_2) + 6e-06 Phosphatidylglycerol (dioctadec-6-9-12-trienoyl, n-C18_3) + 0.008236 Phosphatidylglycerol (dioctadec-9-12-15-trienoyl, n-C18_3) + 6e-06 Phosphatidylglycerol (dioctadec-6-9-12-15-tetraenoyl, n-C18_4) + 0.151958 Sulfoquinovosyldiacylglycerol (n-C16_0) + 0.017555 Sulfoquinovosyldiacylglycerol (n-C16_1) + 0.003336 Sulfoquinovosyldiacylglycerol (n-C18_0) + 0.01952 Sulfoquinovosyldiacylglycerol (n-C18_1) + 0.01952 Sulfoquinovosyldiacylglycerol (n-C18_1) + 0.051887 Sulfoquinovosyldiacylglycerol (n-C18_2) + 0.001606 Sulfoquinovosyldiacylglycerol (n-C18_3) + 0.002224 Sulfoquinovosyldiacylglycerol (n-C18_3) + 6e-06 Sulfoquinovosyldiacylglycerol (n-C18_4) => Biomass Lipid

Biomass reaction BiomassProtein: 0.0849442 L-Alanine + 0.050423 L-Arginine + 0.0405602 L-Asparagine + 0.050323 L-Aspartate + 0.00996374 L-Cysteine + 0.0556556 L-Glutamine + 0.0605881 L-Glutamate + 0.0738726 Glycine + 0.018619 L-Histidine + 0.0628011 L-Isoleucine + 0.114131 L-Leucine + 0.0418688 L-Lysine + 0.0196255 L-Methionine + 0.040158 L-Phenylalanine + 0.0513274 L-Proline + 0.0580707 L-Serine + 0.0549512 L-Threonine + 0.0154991 L-Tryptophan + 0.0291865 L-Tyrosine + 0.0674315 L-Valine + 4.32 ATP + 4.32 H2O => 4.32 ADP + 4.32 Phosphate + 4.32 H+ + Biomass Protein